Cardiolipin Biosynthesis CL(14:0/i-16:0/18:2(9Z,11Z)/i-24:0) (SMP0203629)

Organism: Homo sapiens
Category: Metabolite Pathway / Metabolic

Summary
Cardiolipin (CL) is an important component of the inner mitochondrial membrane where it constitutes about 20% of the total lipid composition. It is essential for the optimal function of numerous enzymes that are involved in mitochondrial energy metabolism (Wikipedia). Cardiolipin biosynthesis occurs mainly in the mitochondria, but there also exists an alternative synthesis route for CDP-diacylglycerol that takes place in the endoplasmic reticulum. This second route may supplement this pathway. All membrane-localized enzymes are coloured dark green in the image. First, dihydroxyacetone phosphate (or glycerone phosphate) from glycolysis is used by the cytosolic enzyme glycerol-3-phosphate dehydrogenase [NAD(+)] to synthesize sn-glycerol 3-phosphate. Second, the mitochondrial outer membrane enzyme glycerol-3-phosphate acyltransferase esterifies an acyl-group to the sn-1 position of sn-glycerol 3-phosphate to form 1-acyl-sn-glycerol 3-phosphate (lysophosphatidic acid or LPA). Third, the enzyme 1-acyl-sn-glycerol-3-phosphate acyltransferase converts LPA into phosphatidic acid (PA or 1,2-diacyl-sn-glycerol 3-phosphate) by esterifying an acyl-group to the sn-2 position of the glycerol backbone. PA is then transferred to the inner mitochondrial membrane to continue cardiolipin synthesis. Fourth, magnesium-dependent phosphatidate cytidylyltransferase catalyzes the conversion of PA into CDP-diacylglycerol. Fifth, CDP-diacylglycerol--glycerol-3-phosphate 3-phosphatidyltransferase synthesizes phosphatidylglycerophosphate (PGP). Sixth, phosphatidylglycerophosphatase and protein-tyrosine phosphatase dephosphorylates PGP to form phosphatidylglycerol (PG). Last, cardiolipin synthase catalyzes the synthesis of cardiolipin by transferring a phosphatidyl group from a second CDP-diacylglycerol to PG. It requires a divalent metal cation cofactor.

Reactions among these elements
1. Dihydroxyacetone phosphate + NADH => Glycerol 3-phosphate + NAD; catalysed by Glycerol-3-phosphate dehydrogenase [NAD(+)], cytoplasmic (GPD1)
2. Tetradecanoyl-CoA  + Glycerol 3-phosphate => Coenzyme A + LysoPA(14:0/0:0); catalysed by Glycerol-3-phosphate acyltransferase (GPAM), glycerol-3-phosphate acyltransferase

Proteins
Glycerol-3-phosphate dehydrogenase [NAD(+)], cytoplasmic (GPD1, P21695); 1-Acyl-sn-glycerol-3-phosphate acyltransferase epsilon (AGPAT5, Q9NUQ2); Phosphatidate cytidylyltransferase 2 (CDS2, O95674); CDP-diacylglycerol--glycerol-3-phosphate 3-phosphatidyltransferase, mitochondrial (PGS1, Q32NB8); Phosphatidylglycerophosphatase and protein-tyrosine phosphatase 1 (PTPMT1, Q8WUK0); Cardiolipin synthase (CRLS1, Q9UJA2); Glycerol-3-phosphate acyltransferase

Genes in the diagram
GPAM

Metabolites
CDP-DG(18:2(9Z,11Z)/i-24:0); Coenzyme A; Cytidine monophosphate; Cytidine triphosphate; Dihydroxyacetone phosphate; Glycerol 3-phosphate; Hydrogen Ion; Isohexadecanoyl-CoA; LysoPA(14:0/0:0); NAD; NADH; PG(16:0/16:0); Phosphate; Pyrophosphate; Tetradecanoyl-CoA ; Water

References
PMID 16678169, PMID 21173190, PMID 22409430, PMID 18238778, PMID 16460752, PMID 24549054, PMID 7772607, PMID 14702039, PMID 17974005